# Thiamine metabolism - Helicobacter pylori Shi470
KEGG pathway hps00730
Organism: Helicobacter pylori Shi470 (Prokaryotes > Bacteria > Campylobacterota > Helicobacter)
Derived from the reference map by orthology, which does not show that the pathway is active here.
Class: Metabolism > Metabolism of cofactors and vitamins

Thiamine salvage pathway, HMP/HET => TMP (module M00899, complete in this genome):
(1) 5-(2-Hydroxyethyl)-4-methylthiazole => 4-Methyl-5-(2-phosphooxyethyl)thiazole. ATP + 5-(2-Hydroxyethyl)-4-methylthiazole <=> ADP + 4-Methyl-5-(2-phosphooxyethyl)thiazole (R04448, EC 2.7.1.50). Catalysed by hydroxyethylthiazole kinase: HPSH_02575.
(2) New starting compound: 4-Amino-5-hydroxymethyl-2-methylpyrimidine => 4-Amino-2-methyl-5-(phosphooxymethyl)pyrimidine. ATP + 4-Amino-5-hydroxymethyl-2-methylpyrimidine <=> ADP + 4-Amino-2-methyl-5-(phosphooxymethyl)pyrimidine (R03471, EC 2.7.1.49). Catalysed by hydroxymethylpyrimidine/phosphomethylpyrimidine kinase: HPSH_02580.
(3) 4-Amino-2-methyl-5-(phosphooxymethyl)pyrimidine => 4-Amino-5-hydroxymethyl-2-methylpyrimidine diphosphate. ATP + 4-Amino-2-methyl-5-(phosphooxymethyl)pyrimidine <=> ADP + 4-Amino-5-hydroxymethyl-2-methylpyrimidine diphosphate (R04509, EC 2.7.4.7). Catalysed by hydroxymethylpyrimidine/phosphomethylpyrimidine kinase: HPSH_02580.
(4) 4-Amino-5-hydroxymethyl-2-methylpyrimidine diphosphate + 4-Methyl-5-(2-phosphooxyethyl)thiazole => Thiamin monophosphate. 4-Amino-5-hydroxymethyl-2-methylpyrimidine diphosphate + 4-Methyl-5-(2-phosphooxyethyl)thiazole <=> Diphosphate + Thiamin monophosphate (R03223, EC 2.5.1.3). Catalysed by thiamine-phosphate pyrophosphorylase: HPSH_02585.

Further reactions:
  4-Amino-5-hydroxymethyl-2-methylpyrimidine diphosphate + 2-(2-Carboxy-4-methylthiazol-5-yl)ethyl phosphate => Thiamin monophosphate. 4-Amino-5-hydroxymethyl-2-methylpyrimidine diphosphate + 2-(2-Carboxy-4-methylthiazol-5-yl)ethyl phosphate <=> Thiamin monophosphate + Diphosphate + CO2 (R10712, EC 2.5.1.3). Catalysed by thiamine-phosphate pyrophosphorylase: HPSH_02585.
  Thiamine => Thiamin diphosphate. ATP + Thiamine <=> AMP + Thiamin diphosphate (R00619, EC 2.7.6.2). Catalysed by thiamine pyrophosphokinase: HPSH_06675.
  Thiamin diphosphate => Thiamin triphosphate. Thiamin diphosphate + ADP <=> Thiamin triphosphate + AMP (R11319, EC 2.7.4.3). Catalysed by adenylate kinase: adk (HPSH_03780).
  Thiamine => 4-Amino-5-hydroxymethyl-2-methylpyrimidine + 5-(2-Hydroxyethyl)-4-methylthiazole. Thiamine + H2O <=> 4-Amino-5-hydroxymethyl-2-methylpyrimidine + 5-(2-Hydroxyethyl)-4-methylthiazole + H+ (R02133, EC 3.5.99.2). Catalysed by thiaminase (transcriptional activator TenA): HPSH_06665.
  4-Amino-5-aminomethyl-2-methylpyrimidine => 4-Amino-5-hydroxymethyl-2-methylpyrimidine. 4-Amino-5-aminomethyl-2-methylpyrimidine + H2O <=> 4-Amino-5-hydroxymethyl-2-methylpyrimidine + Ammonia (R09993, EC 3.5.99.2). Catalysed by thiaminase (transcriptional activator TenA): HPSH_06665.
  D-Glyceraldehyde 3-phosphate + Pyruvate => 1-Deoxy-D-xylulose 5-phosphate. Pyruvate + D-Glyceraldehyde 3-phosphate <=> 1-Deoxy-D-xylulose 5-phosphate + CO2 (R05636, EC 2.2.1.7). Catalysed by 1-deoxy-D-xylulose-5-phosphate synthase: HPSH_01830.
  [Enzyme]-cysteine + L-Cysteine => [Enzyme]-S-sulfanylcysteine. [Enzyme]-cysteine + L-Cysteine <=> [Enzyme]-S-sulfanylcysteine + L-Alanine (R07460, EC 2.8.1.7). Catalysed by cysteine desulfurase: HPSH_01140.

Modules complete in this genome:
  Thiamine salvage pathway, HMP/HET => TMP (M00899)
